model_modified (SysBioChalmers/EnzymeConstrained_humanModels): Propanoate metabolism
Organism: Homo sapiens
16 reactions and 31 genes.

1. HMR_3800, EC 1.2.7.2
   2-oxobutyrate + CoA + NAD+ -> CO2 + NADH + propanoyl-CoA  (mitochondria)
   Genes: BCKDHB and DLD and DBT and BCKDHA
   Evidence: PMID 2649080, 283398, 3718468, 9381974

2. HMR_3212, EC 1.3.99.3
   FAD + propanoyl-CoA <-> acrylyl-CoA + FADH2  (mitochondria)
   Genes: ACAD10 or ACADM or ACADS or ACAD8 or ACAD9 or ACADSB or ACAD11

3. HMR_3797, EC 6.2.1.17
   AMP + PPi + propanoyl-CoA <-> ATP + CoA + propanoate  (mitochondria)
   Genes: ACSS2
   Evidence: PMID 10843999, 11150295, 1924964, 2009071, 7341659

4. HMR_4460, EC 6.2.1.1, 6.2.1.17
   ATP + H+ + propanoate <-> PPi + propinol adenylate  (mitochondria)
   Genes: ACSS2
   Evidence: PMID 10843999, 1924964, 2009071, 2884217, 7341659

5. Formation of 2-Methyl-3-Oxo-Valeryl Coa, EC 2.3.1.9
   2 propanoyl-CoA <-> CoA + 2-Methyl-3-Oxo-Valeryl Coenzyme A  (mitochondria)
   Genes: ACAT1

6. HMR_4105, EC 4.1.1.9
   H+ + malonyl-CoA -> acetyl-CoA + CO2  (cytosol)
   Genes: MLYCD
   Evidence: PMID 101148, 10455107, 15003260, 4180063, 4731972, 5578610, 9869665

7. HMR_4106, EC 4.1.1.9
   H+ + malonyl-CoA -> acetyl-CoA + CO2  (mitochondria)
   Genes: MLYCD
   Evidence: PMID 101148, 10455107, 15003260, 4180063, 4731972, 5578610, 9869665

8. HMR_4107, EC 4.1.1.9
   H+ + malonyl-CoA -> acetyl-CoA + CO2  (peroxisome)
   Genes: MLYCD
   Evidence: PMID 101148, 10455107, 15003260, 4180063, 4731972, 5578610, 9869665

9. HMR_4741, EC 3.1.2.4
   3-hydroxypropionyl-CoA + H2O -> CoA + H+ + hydracrylate  (mitochondria)
   Genes: HIBCH
   Evidence: PMID 10989434, 8188708, 8824301

10. HMR_4497, EC 1.1.1.59
   hydracrylate + NAD+ -> 3-oxopropanoate + H+ + NADH  (mitochondria)
   Genes: DHCR24
   Evidence: PMID 13672942

11. HMR_4282, EC 1.2.1.18, 1.2.1.27
   3-oxopropanoate + CoA + NAD+ -> acetyl-CoA + CO2 + NADH  (mitochondria)
   Genes: ALDH6A1
   Evidence: PMID 10989432, 1527093, 2768248, 4285894

12. HMR 9804, EC 1.1.1.-
   3-hydroxypropionyl-CoA + NADP+ <-> H+ + NADPH + 3-oxopropionyl-CoA  (mitochondria)
   Genes: HSD3B7 or HTATIP2 or RDH10 or CBR4 or CTBP1 or RDH13 or BDH2 or HSD11B1L or WWOX or ADH5 or AKR1B10 or HSD17B11 or HSD17B8 or RDH14

13. HMR_0153, EC 6.2.1.17, 6.2.1.1, 3.1.2.2
   AMP + PPi + propanoyl-CoA <-> ATP + CoA + propanoate  (cytosol)
   Genes: ACSS2
   Evidence: PMID 11013297, 10843999, 11150295, 1924964, 2009071, 7341659

14. HMR_4459, EC 6.2.1.1, 6.2.1.17
   ATP + H+ + propanoate <-> PPi + propinol adenylate  (cytosol)
   Genes: ACSS2
   Evidence: PMID 10843999, 1924964, 2009071, 2884217, 7341659

15. HMR_4331, EC 6.2.1.17, 6.2.1.1
   AMP + H+ + propanoyl-CoA <-> CoA + propinol adenylate  (cytosol)
   Genes: ACSS2
   Evidence: PMID 10843999, 1924964, 2009071, 2884217, 7341659

16. Acetate Coenzyme A Ligase (ADP-Forming), EC 6.2.1.13
   ATP + CoA + propanoate -> ADP + Pi + propanoyl-CoA  (cytosol)
   Genes: ACSS2
   Evidence: PMID 10843999

Genes: ACSS2, ACAD10, ACADM, ACADS, ACAD8, ACAD9, ACADSB, ACAD11, BCKDHB, DLD, DBT, BCKDHA, MLYCD, ALDH6A1, DHCR24, HIBCH, HSD3B7, HTATIP2, RDH10, CBR4, CTBP1, RDH13, BDH2, HSD11B1L, WWOX, ADH5, AKR1B10, HSD17B11, HSD17B8, RDH14, ACAT1